One subsystem of KBase model GCF_000018605.1, a genome-scale metabolic model of Petrotoga mobilis SJ95: 6 reactions and 1 gene.
The model file names no subsystems; reactions are grouped by the subsystem or pathway that their identifiers have in BiGG, VMH, KEGG or MetaCyc, so a group may be only a fragment of its pathway.

1. Hexanoyl-CoA:acetyl-CoA C-acyltransferase, EC 2.3.1.16
   Acetyl-CoA + Hexanoyl-CoA <=> CoA + 3-Oxooctanoyl-CoA  (cytosol)
   Genes: PMOB_RS02645

2. Octanoyl-CoA:acetyl-CoA C-acyltransferase, EC 2.3.1.16
   Acetyl-CoA + Octanoyl-CoA <=> CoA + 3-Oxodecanoyl-CoA  (cytosol)
   Genes: PMOB_RS02645

3. myristoyl-CoA:acetylCoA C-myristoyltransferase, EC 2.3.1.155, 2.3.1.16
   Acetyl-CoA + Myristoyl-CoA <=> CoA + 3-Oxopalmitoyl-CoA  (cytosol)
   Genes: PMOB_RS02645

4. Decanoyl-CoA:acetyl-CoA C-acyltransferase, EC 2.3.1.16
   Acetyl-CoA + Decanoyl-CoA <=> CoA + 3-Oxododecanoyl-CoA  (cytosol)
   Genes: PMOB_RS02645

5. butanoyl-CoA:acetyl-CoA C-butanoyltransferase, EC 2.3.1.16, 2.3.1.9
   Acetyl-CoA + Butyryl-CoA <=> CoA + 3-Oxohexanoyl-CoA  (cytosol)
   Genes: PMOB_RS02645 or PMOB_RS02645

6. Lauroyl-CoA:acetyl-CoA C-acyltransferase, EC 2.3.1.16
   Acetyl-CoA + Lauroyl-CoA <=> CoA + 3-Oxotetradecanoyl-CoA  (cytosol)
   Genes: PMOB_RS02645

Subsystem: Fatty acid elongation